A KEGG organism pathway
Organism: Streptomyces reticuli (Prokaryotes > Bacteria > Actinomycetota > Streptomyces)
Projected from a reference pathway through KEGG orthologs, so not all of it need apply to this organism.

[Reaction sequence 1 (genes listed for only part of it)]
(1) Palmitoyl-CoA => trans-Hexadec-2-enoyl-CoA. Palmitoyl-CoA + FAD <=> trans-Hexadec-2-enoyl-CoA + FADH2 (R01279, EC 1.3.8.7, 1.3.8.8). Catalysed by acyl-CoA dehydrogenase: mmgC_1 (TUE45_01285), bbsG (TUE45_02151), acdA_10 (TUE45_06579), mmgC (TUE45_pSRc_0461), TUE45_pSRTUE45c_0573 (TUE45_pSRc_0573); long-chain-acyl-CoA dehydrogenase: acrC (TUE45_03388).
(2) trans-Hexadec-2-enoyl-CoA <=> (S)-3-Hydroxyhexadecanoyl-CoA. (S)-3-Hydroxyhexadecanoyl-CoA <=> trans-Hexadec-2-enoyl-CoA + H2O (R04738, EC 4.2.1.17). Catalysed by enoyl-CoA hydratase: echA8_2 (TUE45_05945); 3-hydroxyacyl-CoA dehydrogenase / enoyl-CoA hydratase / 3-hydroxybutyryl-CoA epimerase: fadJ_2 (TUE45_07274).
(3) (S)-3-Hydroxyhexadecanoyl-CoA <=> 3-Oxopalmitoyl-CoA. (S)-3-Hydroxyhexadecanoyl-CoA + NAD+ <=> 3-Oxopalmitoyl-CoA + NADH + H+ (R04737, EC 1.1.1.35). Catalysed by 3-hydroxyacyl-CoA dehydrogenase / enoyl-CoA hydratase / 3-hydroxybutyryl-CoA epimerase: fadJ_2.
(4) 3-Oxopalmitoyl-CoA <=> Tetradecanoyl-CoA + Acetyl-CoA. Tetradecanoyl-CoA + Acetyl-CoA <=> CoA + 3-Oxopalmitoyl-CoA (R03991, EC 2.3.1.16). Catalysed by acetyl-CoA acyltransferase: pcaF_1 (TUE45_02545), fadA_2 (TUE45_02925), fadA_1 (TUE45_01721), paaJ (TUE45_06634).
(5) Tetradecanoyl-CoA => trans-Tetradec-2-enoyl-CoA. Tetradecanoyl-CoA + FAD <=> trans-Tetradec-2-enoyl-CoA + FADH2 (R03990, EC 1.3.8.7, 1.3.8.8). Catalysed by acyl-CoA dehydrogenase: mmgC_1, bbsG, acdA_10, mmgC, TUE45_pSRTUE45c_0573; long-chain-acyl-CoA dehydrogenase: acrC.
(6) trans-Tetradec-2-enoyl-CoA <=> (S)-3-Hydroxytetradecanoyl-CoA. (S)-3-Hydroxytetradecanoyl-CoA <=> trans-Tetradec-2-enoyl-CoA + H2O (R04740, EC 4.2.1.17). Catalysed by enoyl-CoA hydratase: echA8_2; 3-hydroxyacyl-CoA dehydrogenase / enoyl-CoA hydratase / 3-hydroxybutyryl-CoA epimerase: fadJ_2.
(7) (S)-3-Hydroxytetradecanoyl-CoA <=> 3-Oxotetradecanoyl-CoA. (S)-3-Hydroxytetradecanoyl-CoA + NAD+ <=> 3-Oxotetradecanoyl-CoA + NADH (R04739, EC 1.1.1.35). Catalysed by 3-hydroxyacyl-CoA dehydrogenase / enoyl-CoA hydratase / 3-hydroxybutyryl-CoA epimerase: fadJ_2.
(8) 3-Oxotetradecanoyl-CoA <=> Lauroyl-CoA + Acetyl-CoA. Lauroyl-CoA + Acetyl-CoA <=> CoA + 3-Oxotetradecanoyl-CoA (R03858, EC 2.3.1.16). Catalysed by acetyl-CoA acyltransferase: pcaF_1, fadA_2, fadA_1, paaJ.
(9) Lauroyl-CoA => 2-trans-Dodecenoyl-CoA. Lauroyl-CoA + FAD <=> 2-trans-Dodecenoyl-CoA + FADH2 (R03857, EC 1.3.8.7, 1.3.8.8). Catalysed by acyl-CoA dehydrogenase: mmgC_1, bbsG, acdA_10, mmgC, TUE45_pSRTUE45c_0573; long-chain-acyl-CoA dehydrogenase: acrC.
(10) 2-trans-Dodecenoyl-CoA <=> (S)-3-Hydroxydodecanoyl-CoA. (S)-3-Hydroxydodecanoyl-CoA <=> 2-trans-Dodecenoyl-CoA + H2O (R04170, EC 4.2.1.17). Catalysed by enoyl-CoA hydratase: echA8_2; 3-hydroxyacyl-CoA dehydrogenase / enoyl-CoA hydratase / 3-hydroxybutyryl-CoA epimerase: fadJ_2.
(11) (S)-3-Hydroxydodecanoyl-CoA <=> 3-Oxododecanoyl-CoA. (S)-3-Hydroxydodecanoyl-CoA + NAD+ <=> 3-Oxododecanoyl-CoA + NADH + H+ (R04741, EC 1.1.1.35). Catalysed by 3-hydroxyacyl-CoA dehydrogenase / enoyl-CoA hydratase / 3-hydroxybutyryl-CoA epimerase: fadJ_2.
(12) 3-Oxododecanoyl-CoA <=> Decanoyl-CoA + Acetyl-CoA. Decanoyl-CoA + Acetyl-CoA <=> CoA + 3-Oxododecanoyl-CoA (R04742, EC 2.3.1.16). Catalysed by acetyl-CoA acyltransferase: pcaF_1, fadA_2, fadA_1, paaJ.
(13) Decanoyl-CoA => trans-Dec-2-enoyl-CoA. Decanoyl-CoA + FAD <=> trans-Dec-2-enoyl-CoA + FADH2 (R04754, EC 1.3.8.7, 1.3.8.8). Catalysed by acyl-CoA dehydrogenase: mmgC_1, bbsG, acdA_10, mmgC, TUE45_pSRTUE45c_0573; long-chain-acyl-CoA dehydrogenase: acrC.
(14) trans-Dec-2-enoyl-CoA <=> (S)-Hydroxydecanoyl-CoA. (S)-Hydroxydecanoyl-CoA <=> trans-Dec-2-enoyl-CoA + H2O (R04744, EC 4.2.1.17). Catalysed by enoyl-CoA hydratase: echA8_2; 3-hydroxyacyl-CoA dehydrogenase / enoyl-CoA hydratase / 3-hydroxybutyryl-CoA epimerase: fadJ_2.
(15) (S)-Hydroxydecanoyl-CoA <=> 3-Oxodecanoyl-CoA. Reaction R04743. No gene is listed for this step.
(16) 3-Oxodecanoyl-CoA <=> Octanoyl-CoA + Acetyl-CoA. Octanoyl-CoA + Acetyl-CoA <=> CoA + 3-Oxodecanoyl-CoA (R03778, EC 2.3.1.16). Catalysed by acetyl-CoA acyltransferase: pcaF_1, fadA_2, fadA_1, paaJ.
(17) Octanoyl-CoA => trans-Oct-2-enoyl-CoA. Octanoyl-CoA + FAD <=> trans-Oct-2-enoyl-CoA + FADH2 (R03777, EC 1.3.8.7, 1.3.8.8). Catalysed by acyl-CoA dehydrogenase: mmgC_1, bbsG, acdA_10, mmgC, TUE45_pSRTUE45c_0573; long-chain-acyl-CoA dehydrogenase: acrC.
(18) trans-Oct-2-enoyl-CoA <=> (S)-3-Hydroxyoctanoyl-CoA. (S)-3-Hydroxyoctanoyl-CoA <=> trans-Oct-2-enoyl-CoA + H2O (R04746, EC 4.2.1.17). Catalysed by enoyl-CoA hydratase: echA8_2; 3-hydroxyacyl-CoA dehydrogenase / enoyl-CoA hydratase / 3-hydroxybutyryl-CoA epimerase: fadJ_2.
(19) (S)-3-Hydroxyoctanoyl-CoA <=> 3-Oxooctanoyl-CoA. (S)-3-Hydroxyoctanoyl-CoA + NAD+ <=> 3-Oxooctanoyl-CoA + NADH + H+ (R04745, EC 1.1.1.35). Catalysed by 3-hydroxyacyl-CoA dehydrogenase / enoyl-CoA hydratase / 3-hydroxybutyryl-CoA epimerase: fadJ_2.
(20) 3-Oxooctanoyl-CoA <=> Hexanoyl-CoA + Acetyl-CoA. Hexanoyl-CoA + Acetyl-CoA <=> CoA + 3-Oxooctanoyl-CoA (R04747, EC 2.3.1.16). Catalysed by acetyl-CoA acyltransferase: pcaF_1, fadA_2, fadA_1, paaJ.
(21) Hexanoyl-CoA => trans-Hex-2-enoyl-CoA. Hexanoyl-CoA + FAD <=> trans-Hex-2-enoyl-CoA + FADH2 (R04751, EC 1.3.8.7, 1.3.8.8). Catalysed by acyl-CoA dehydrogenase: mmgC_1, bbsG, acdA_10, mmgC, TUE45_pSRTUE45c_0573; long-chain-acyl-CoA dehydrogenase: acrC.
(22) trans-Hex-2-enoyl-CoA <=> (S)-Hydroxyhexanoyl-CoA. (S)-Hydroxyhexanoyl-CoA <=> trans-Hex-2-enoyl-CoA + H2O (R04749, EC 4.2.1.17). Catalysed by enoyl-CoA hydratase: echA8_2; 3-hydroxyacyl-CoA dehydrogenase / enoyl-CoA hydratase / 3-hydroxybutyryl-CoA epimerase: fadJ_2.
(23) (S)-Hydroxyhexanoyl-CoA <=> 3-Oxohexanoyl-CoA. (S)-Hydroxyhexanoyl-CoA + NAD+ <=> 3-Oxohexanoyl-CoA + NADH + H+ (R04748, EC 1.1.1.35). Catalysed by 3-hydroxyacyl-CoA dehydrogenase / enoyl-CoA hydratase / 3-hydroxybutyryl-CoA epimerase: fadJ_2.
(24) 3-Oxohexanoyl-CoA <=> Butanoyl-CoA + Acetyl-CoA. Acetyl-CoA + Butanoyl-CoA <=> CoA + 3-Oxohexanoyl-CoA (R01177, EC 2.3.1.16, 2.3.1.9). Catalysed by acetyl-CoA C-acetyltransferase: TUE45_00988, pcaF_1, fadA_2, thlA (TUE45_04579), fadI_2 (TUE45_05090), TUE45_05876, fadA_3 (TUE45_07273); acetyl-CoA acyltransferase: pcaF_1, fadA_2, fadA_1, paaJ.
(25) Butanoyl-CoA <=> Crotonoyl-CoA. Butanoyl-CoA + FAD <=> FADH2 + Crotonoyl-CoA (R01175, EC 1.3.8.7). Catalysed by acyl-CoA dehydrogenase: mmgC_1, bbsG, acdA_10, mmgC, TUE45_pSRTUE45c_0573.
(26) Crotonoyl-CoA <=> (S)-3-Hydroxybutanoyl-CoA. (S)-3-Hydroxybutanoyl-CoA <=> Crotonoyl-CoA + H2O (R03026, EC 4.2.1.17). Catalysed by enoyl-CoA hydratase: echA8_2; 3-hydroxyacyl-CoA dehydrogenase / enoyl-CoA hydratase / 3-hydroxybutyryl-CoA epimerase: fadJ_2.
(27) (S)-3-Hydroxybutanoyl-CoA <=> Acetoacetyl-CoA. (S)-3-Hydroxybutanoyl-CoA + NAD+ <=> Acetoacetyl-CoA + NADH + H+ (R01975, EC 1.1.1.35). Catalysed by 3-hydroxyacyl-CoA dehydrogenase / enoyl-CoA hydratase / 3-hydroxybutyryl-CoA epimerase: fadJ_2.
(28) Acetoacetyl-CoA <=> Acetyl-CoA. 2 Acetyl-CoA <=> CoA + Acetoacetyl-CoA (R00238, EC 2.3.1.16, 2.3.1.9). Catalysed by acetyl-CoA C-acetyltransferase: TUE45_00988, pcaF_1, fadA_2, thlA, fadI_2, TUE45_05876, fadA_3; acetyl-CoA acyltransferase: pcaF_1, fadA_2, fadA_1, paaJ.

[Reaction sequence 2 (genes listed for only part of it)]
(1) Acetyl-CoA => Malonyl-CoA. ATP + Acetyl-CoA + HCO3- <=> ADP + Orthophosphate + Malonyl-CoA (R00742, EC 6.4.1.2). Catalysed by acetyl-CoA/propionyl-CoA/long-chain acyl-CoA carboxylase, biotin carboxylase, biotin carboxyl carrier protein: accC (TUE45_05465).
(2) Malonyl-CoA => Malonyl-[acyl-carrier protein]. Malonyl-CoA + Acyl-carrier protein <=> CoA + Malonyl-[acyl-carrier protein] (R01626, EC 2.3.1.39). Catalysed by [acyl-carrier-protein] S-malonyltransferase: fabD (TUE45_02972), fabD (TUE45_pSRc_0417).
(3) From the substrate of step 1: Acetyl-CoA => Acetyl-[acyl-carrier protein]. Reaction R01624. No gene is listed for this step.
(4) Acetyl-[acyl-carrier protein] + Malonyl-[acyl-carrier protein] => Acetoacetyl-[acp]. Acetyl-[acyl-carrier protein] + Malonyl-[acyl-carrier protein] <=> Acetoacetyl-[acp] + CO2 + Acyl-carrier protein (R04355, EC 2.3.1.179). Catalysed by 3-oxoacyl-[acyl-carrier-protein] synthase II: ppsA_1 (TUE45_01288), fabF_2 (TUE45_02975).
* Alternative to steps 3-4: Acetyl-CoA + Malonyl-[acyl-carrier protein] => Acetoacetyl-[acp]. Acetyl-CoA + Malonyl-[acyl-carrier protein] <=> Acetoacetyl-[acp] + CoA + CO2 (R10707, EC 2.3.1.180). Catalysed by 3-oxoacyl-[acyl-carrier-protein] synthase III: fabH_1 (TUE45_01111), fabH_2 (TUE45_01290), TUE45_01567, fabH_4 (TUE45_02973), fabH_5 (TUE45_07158).

[Further reactions]
* Acetoacetyl-[acp] => (3R)-3-Hydroxybutanoyl-[acyl-carrier protein]. (3R)-3-Hydroxybutanoyl-[acyl-carrier protein] + NADP+ <=> Acetoacetyl-[acp] + NADPH + H+ (R04533, EC 1.1.1.100). Catalysed by 3-oxoacyl-[acyl-carrier protein] reductase: fabG_4 (TUE45_00492), bdcA_1 (TUE45_00671), fabG_8 (TUE45_01565), fabG_9 (TUE45_01667), novJ (TUE45_01736), fabG1 (TUE45_02289), fabG_11 (TUE45_02306), fabG_16 (TUE45_05089), fabG_18 (TUE45_06255), bdcA_2 (TUE45_06893).
* But-2-enoyl-[acyl-carrier protein] => Butyryl-[acp]. Butyryl-[acp] + NAD+ <=> But-2-enoyl-[acyl-carrier protein] + NADH + H+ (R04429, EC 1.3.1.9). Catalysed by enoyl-[acyl-carrier protein] reductase / trans-2-enoyl-CoA reductase (NAD+): TUE45_pSRTUE45c_0278 (TUE45_pSRc_0278).
* Butyryl-[acp] + Malonyl-[acyl-carrier protein] => 3-Oxohexanoyl-[acp]. Butyryl-[acp] + Malonyl-[acyl-carrier protein] <=> 3-Oxohexanoyl-[acp] + CO2 + Acyl-carrier protein (R04952, EC 2.3.1.179). Catalysed by 3-oxoacyl-[acyl-carrier-protein] synthase II: ppsA_1, fabF_2.
* 3-Oxohexanoyl-[acp] => (3R)-3-Hydroxyhexanoyl-[acyl-carrier protein]. (3R)-3-Hydroxyhexanoyl-[acyl-carrier protein] + NADP+ <=> 3-Oxohexanoyl-[acp] + NADPH + H+ (R04953, EC 1.1.1.100). Catalysed by 3-oxoacyl-[acyl-carrier protein] reductase: fabG_4, bdcA_1, fabG_8, fabG_9, novJ, fabG1, fabG_11, fabG_16, fabG_18, bdcA_2.
* trans-Hex-2-enoyl-[acp] => Hexanoyl-[acp]. Hexanoyl-[acp] + NAD+ <=> trans-Hex-2-enoyl-[acp] + NADH + H+ (R04955, EC 1.3.1.9). Catalysed by enoyl-[acyl-carrier protein] reductase / trans-2-enoyl-CoA reductase (NAD+): TUE45_pSRTUE45c_0278.
* Hexanoyl-[acp] + Malonyl-[acyl-carrier protein] => 3-Oxooctanoyl-[acp]. Hexanoyl-[acp] + Malonyl-[acyl-carrier protein] <=> 3-Oxooctanoyl-[acp] + CO2 + Acyl-carrier protein (R04957, EC 2.3.1.179). Catalysed by 3-oxoacyl-[acyl-carrier-protein] synthase II: ppsA_1, fabF_2.
* 3-Oxooctanoyl-[acp] => (3R)-3-Hydroxyoctanoyl-[acyl-carrier protein]. (3R)-3-Hydroxyoctanoyl-[acyl-carrier protein] + NADP+ <=> 3-Oxooctanoyl-[acp] + NADPH + H+ (R04536, EC 1.1.1.100). Catalysed by 3-oxoacyl-[acyl-carrier protein] reductase: fabG_4, bdcA_1, fabG_8, fabG_9, novJ, fabG1, fabG_11, fabG_16, fabG_18, bdcA_2.
* trans-Oct-2-enoyl-[acp] => Octanoyl-[acp]. Octanoyl-[acp] + NAD+ <=> trans-Oct-2-enoyl-[acp] + NADH + H+ (R04958, EC 1.3.1.9). Catalysed by enoyl-[acyl-carrier protein] reductase / trans-2-enoyl-CoA reductase (NAD+): TUE45_pSRTUE45c_0278.
* Octanoyl-[acp] + Malonyl-[acyl-carrier protein] => 3-Oxodecanoyl-[acp]. Octanoyl-[acp] + Malonyl-[acyl-carrier protein] <=> 3-Oxodecanoyl-[acp] + CO2 + Acyl-carrier protein (R04960, EC 2.3.1.179). Catalysed by 3-oxoacyl-[acyl-carrier-protein] synthase II: ppsA_1, fabF_2.
* 3-Oxodecanoyl-[acp] => (3R)-3-Hydroxydecanoyl-[acyl-carrier protein]. (3R)-3-Hydroxydecanoyl-[acyl-carrier protein] + NADP+ <=> 3-Oxodecanoyl-[acp] + NADPH (R04534, EC 1.1.1.100). Catalysed by 3-oxoacyl-[acyl-carrier protein] reductase: fabG_4, bdcA_1, fabG_8, fabG_9, novJ, fabG1, fabG_11, fabG_16, fabG_18, bdcA_2.
* trans-Dec-2-enoyl-[acp] => Decanoyl-[acp]. Decanoyl-[acp] + NAD+ <=> trans-Dec-2-enoyl-[acp] + NADH + H+ (R04961, EC 1.3.1.9). Catalysed by enoyl-[acyl-carrier protein] reductase / trans-2-enoyl-CoA reductase (NAD+): TUE45_pSRTUE45c_0278.
* Decanoyl-[acp] + Malonyl-[acyl-carrier protein] => 3-Oxododecanoyl-[acp]. Decanoyl-[acp] + Malonyl-[acyl-carrier protein] <=> 3-Oxododecanoyl-[acp] + CO2 + Acyl-carrier protein (R04963, EC 2.3.1.179). Catalysed by 3-oxoacyl-[acyl-carrier-protein] synthase II: ppsA_1, fabF_2.
* 3-Oxododecanoyl-[acp] => (3R)-3-Hydroxydodecanoyl-[acyl-carrier protein]. (3R)-3-Hydroxydodecanoyl-[acyl-carrier protein] + NADP+ <=> 3-Oxododecanoyl-[acp] + NADPH + H+ (R04964, EC 1.1.1.100). Catalysed by 3-oxoacyl-[acyl-carrier protein] reductase: fabG_4, bdcA_1, fabG_8, fabG_9, novJ, fabG1, fabG_11, fabG_16, fabG_18, bdcA_2.
* trans-Dodec-2-enoyl-[acp] => Dodecanoyl-[acyl-carrier protein]. Dodecanoyl-[acyl-carrier protein] + NAD+ <=> trans-Dodec-2-enoyl-[acp] + NADH + H+ (R04724, EC 1.3.1.9). Catalysed by enoyl-[acyl-carrier protein] reductase / trans-2-enoyl-CoA reductase (NAD+): TUE45_pSRTUE45c_0278.
* Dodecanoyl-[acyl-carrier protein] + Malonyl-[acyl-carrier protein] => 3-Oxotetradecanoyl-[acp]. Dodecanoyl-[acyl-carrier protein] + Malonyl-[acyl-carrier protein] <=> 3-Oxotetradecanoyl-[acp] + CO2 + Acyl-carrier protein (R04726, EC 2.3.1.179). Catalysed by 3-oxoacyl-[acyl-carrier-protein] synthase II: ppsA_1, fabF_2.
* 3-Oxotetradecanoyl-[acp] => (3R)-3-Hydroxytetradecanoyl-[acyl-carrier protein]. (3R)-3-Hydroxytetradecanoyl-[acyl-carrier protein] + NADP+ <=> 3-Oxotetradecanoyl-[acp] + NADPH + H+ (R04566, EC 1.1.1.100). Catalysed by 3-oxoacyl-[acyl-carrier protein] reductase: fabG_4, bdcA_1, fabG_8, fabG_9, novJ, fabG1, fabG_11, fabG_16, fabG_18, bdcA_2.
* trans-Tetradec-2-enoyl-[acp] => Tetradecanoyl-[acp]. Tetradecanoyl-[acp] + NAD+ <=> trans-Tetradec-2-enoyl-[acp] + NADH + H+ (R04966, EC 1.3.1.9). Catalysed by enoyl-[acyl-carrier protein] reductase / trans-2-enoyl-CoA reductase (NAD+): TUE45_pSRTUE45c_0278.
* Tetradecanoyl-[acp] + Malonyl-[acyl-carrier protein] => 3-Oxohexadecanoyl-[acp]. Tetradecanoyl-[acp] + Malonyl-[acyl-carrier protein] <=> 3-Oxohexadecanoyl-[acp] + CO2 + Acyl-carrier protein (R04968, EC 2.3.1.179). Catalysed by 3-oxoacyl-[acyl-carrier-protein] synthase II: ppsA_1, fabF_2.
* 3-Oxohexadecanoyl-[acp] => (3R)-3-Hydroxypalmitoyl-[acyl-carrier protein]. (3R)-3-Hydroxypalmitoyl-[acyl-carrier protein] + NADP+ <=> 3-Oxohexadecanoyl-[acp] + NADPH + H+ (R04543, EC 1.1.1.100). Catalysed by 3-oxoacyl-[acyl-carrier protein] reductase: fabG_4, bdcA_1, fabG_8, fabG_9, novJ, fabG1, fabG_11, fabG_16, fabG_18, bdcA_2.
* trans-Hexadec-2-enoyl-[acp] => Hexadecanoyl-[acp]. Hexadecanoyl-[acp] + NAD+ <=> trans-Hexadec-2-enoyl-[acp] + NADH + H+ (R04969, EC 1.3.1.9). Catalysed by enoyl-[acyl-carrier protein] reductase / trans-2-enoyl-CoA reductase (NAD+): TUE45_pSRTUE45c_0278.
* Hexadecanoic acid => Palmitoyl-CoA. ATP + Hexadecanoic acid + CoA <=> AMP + Palmitoyl-CoA + Diphosphate (R01280, EC 6.2.1.3). Catalysed by long-chain-fatty-acid---CoA ligase: TUE45_00883, TUE45_01000, lcfB_2 (TUE45_02153), TUE45_02662, TUE45_03159, TUE45_03335, TUE45_05091, TUE45_07149, lcfB_7 (TUE45_07365).
* Hexadecanoyl-[acp] => 3-Oxostearoyl-[acp]. Hexadecanoyl-[acp] + Malonyl-[acyl-carrier protein] <=> 3-Oxostearoyl-[acp] + Acyl-carrier protein + CO2 (R07762, EC 2.3.1.179). Catalysed by 3-oxoacyl-[acyl-carrier-protein] synthase II: ppsA_1, fabF_2.
* 3-Oxostearoyl-[acp] => (3R)-3-Hydroxyoctadecanoyl-[acyl-carrier protein]. 3-Oxostearoyl-[acp] + NADPH + H+ <=> (3R)-3-Hydroxyoctadecanoyl-[acyl-carrier protein] + NADP+ (R07763, EC 1.1.1.100). Catalysed by 3-oxoacyl-[acyl-carrier protein] reductase: fabG_4, bdcA_1, fabG_8, fabG_9, novJ, fabG1, fabG_11, fabG_16, fabG_18, bdcA_2.
* Links Octadecanoyl-[acyl-carrier protein] and Oleoyl-[acyl-carrier protein]. Octadecanoyl-[acyl-carrier protein] + 2 Reduced ferredoxin + Oxygen + 2 H+ <=> Oleoyl-[acyl-carrier protein] + 2 Oxidized ferredoxin + 2 H2O (R03370, EC 1.14.19.2). Catalysed by acyl-[acyl-carrier protein] desaturase: desA1 (TUE45_07262).
* Links Stearoyl-CoA and Oleoyl-CoA. Stearoyl-CoA + 2 Ferrocytochrome b5 + Oxygen + 2 H+ <=> Oleoyl-CoA + 2 Ferricytochrome b5 + 2 H2O (R02222, EC 1.14.19.1). Catalysed by stearoyl-CoA desaturase (Delta-9 desaturase): TUE45_00456, TUE45_00463, TUE45_04526.

Name of this pathway: Fatty acid metabolism - Streptomyces reticuli
KEGG pathway srw01212
Class: Pathway map

[Modules complete in this genome]
* beta-Oxidation, acyl-CoA synthesis (M00086)
* beta-Oxidation (M00087)
